2014_07_24_model (marichards/methanococcus): Reactions with no subsystem (part 1 of 2)
Organism: Methanococcus maripaludis S2
206 reactions and 101 genes.

reaction | equation | compartment | EC | gene rule | PMID
rxn12636_c0: aminopeptidase | H + H2O + met-L-ala-L <-> L-Methionine + L-Alanine | cytosol | - | 267377.1.peg.1204 or 267377.1.peg.1444 | -
rxn12644_c0: aminopeptidase | H2O + ala-L-Thr-L <-> L-Alanine + L-Threonine | cytosol | - | 267377.1.peg.1204 or 267377.1.peg.1444 | -
rxn12640_c0: aminopeptidase | H2O + ala-L-glu-L <-> L-Alanine + L-Glutamate | cytosol | - | 267377.1.peg.1204 or 267377.1.peg.1444 | -
rxn12641_c0: aminopeptidase | H2O + L-alanylglycine <-> L-Alanine + Glycine | cytosol | 3.4.13.18 | 267377.1.peg.1204 or 267377.1.peg.1444 | -
rxn12637_c0: aminopeptidase | H2O + gly-asp-L <-> L-Aspartate + Glycine | cytosol | 3.4.13.18 | 267377.1.peg.1204 or 267377.1.peg.1444 | -
rxn12844_c0: Gly-Cys aminopeptidase | H2O + Gly-Cys <-> Glycine + L-Cysteine | cytosol | 3.4.11.2 | 267377.1.peg.1204 or 267377.1.peg.1444 | -
rxn12645_c0: aminopeptidase | H2O + gly-asn-L <-> Glycine + L-Asparagine | cytosol | - | 267377.1.peg.1204 or 267377.1.peg.1444 | -
rxn12845_c0: Gly-Leu aminopeptidase | H2O + Gly-Leu <-> Glycine + L-Leucine | cytosol | 3.4.11.2 | 267377.1.peg.1204 or 267377.1.peg.1444 | -
rxn12646_c0: aminopeptidase | H2O + Gly-Gln <-> Glycine + L-Glutamine | cytosol | 3.4.13.18 | 267377.1.peg.1204 or 267377.1.peg.1444 | -
rxn12846_c0: Gly-Phe aminopeptidase | H2O + Gly-Phe <-> Glycine + L-Phenylalanine | cytosol | 3.4.11.2 | 267377.1.peg.1204 or 267377.1.peg.1444 | -
rxn12634_c0: aminopeptidase | H2O + gly-glu-L <-> Glycine + L-Glutamate | cytosol | - | 267377.1.peg.1204 or 267377.1.peg.1444 | -
rxn12847_c0: Gly-Try aminopeptidase | H2O + Gly-Tyr <-> Glycine + L-Tyrosine | cytosol | 3.4.11.2 | 267377.1.peg.1204 or 267377.1.peg.1444 | -
rxn12635_c0: aminopeptidase | H2O + Gly-Met <-> L-Methionine + Glycine | cytosol | 3.4.13.18 | 267377.1.peg.1204 or 267377.1.peg.1444 | -
rxn11676_c0: acetyl-phosphate ammonia:thioredoxin disulfide | 2 H + Reduced thioredoxin + Phosphate + Glycine -> Oxidized thioredoxin + H2O + NH3 + Acetylphosphate | cytosol | 1.21.4.2 | - | -
rxn11544_c0: Hydrogenobyrinate  <=> Hydrogenobyrinate a,c diamide | H2O + 2 ATP + 2 L-Glutamine + Hydrogenobyrinate <-> 2 ADP + PPi + 2 L-Glutamate + Hydrogenobyrinate_diamide | cytosol | - | 267377.1.peg.1478 or 267377.1.peg.1477 or 267377.1.peg.28 | -
rxn02339_c0: 4-Hydroxy-L-glutamate:2-oxoglutarate aminotransferase | 2-Oxoglutarate + 4-Hydroxy-L-glutamate <-> L-Glutamate + 4-Hydroxy-2-oxoglutarate | cytosol | 2.6.1.23 | 267377.1.peg.1396 or 267377.1.peg.1216 or 267377.1.peg.1072 | -
rxn07741_c0: LL-2,6-diaminoheptanedioate:2-oxoglutarate aminotransferase | H + H2O + L-Glutamate + tetrahydrodipicolinate <-> LL-2_6-Diaminopimelate + 2-oxoglutarate | cytosol | - | MMP_RS07845 | -
rxn12639_c0: aminopeptidase | H2O + Ala-Gln <-> L-Alanine + L-Glutamine | cytosol | 3.4.13.18 | 267377.1.peg.1204 or 267377.1.peg.1444 | -
rxn12633_c0: aminopeptidase | H2O + ala-L-asp-L <-> L-Alanine + L-Aspartate | cytosol | 3.4.13.18 | 267377.1.peg.1204 or 267377.1.peg.1444 | -
rxn12642_c0: aminopeptidase | H2O + Ala-His <-> L-Alanine + L-Histidine | cytosol | 3.4.13.18 | 267377.1.peg.1204 or 267377.1.peg.1444 | -
rxn05229_c0: NCAIR synthetase and NCAIR mutase | ATP + AIR + H2CO3 -> H + Phosphate + 5'-Phosphoribosyl-4-carboxy-5-aminoimidazole + ADP | cytosol | - | 267377.1.peg.282 | -
rxn10225_c0: isohexadecanoyl-phosphatidate cytidylyltransferase | 1_2-diisohexadecanoyl-sn-glycerol_3-phosphate + CTP <-> CDP-1_2-diisohexadecanoylglycerol + PPi | cytosol | 2.7.7.41 | 267377.1.peg.1698 | -
rxn10231_c0: isohexadecanoyl-CDPdiacylglycerol-serine O-phosphatidyltransferase | L-Serine + CDP-1_2-diisohexadecanoylglycerol -> H + CMP + Diisohexadecanoylphosphatidylserine | cytosol | 2.7.8.8 | 267377.1.peg.1171 | -
rxn00558_c0: D-Glucose-6-phosphate ketol-isomerase | D-glucose-6-phosphate <-> D-fructose-6-phosphate | cytosol | 5.3.1.9 | 267377.1.peg.1295 | -
rxn04043_c0: ADP:D-fructose-6-phosphate 1-phosphotransferase | ADP + D-fructose-6-phosphate <-> D-fructose-1_6-bisphosphate + AMP | cytosol | 2.7.1.146 | pfkC | -
rxn10060_c0: NAD kinase (dTTP) | NAD + TTP <-> NADP + dTDP | cytosol | 2.7.1.23 | 267377.1.peg.1489 | -
rxn10308_c0: myristoyl-lipoteichoic acid synthesis (n=24), linked, N-acetylglucosamine substituted | Myristoyllipoteichoic_acid_n=24__linked__unsubstituted + 24 UDP-N-acetylglucosamine <-> 24 UDP + Myristoyllipoteichoic_acid_n=24__linked__N-acetyl-D-glucosamine | cytosol | 2.7.8.- | 267377.1.peg.1423 | -
rxn05249_c0: FACOAL150(ISO) | H + CoA + ATP + fa3 -> PPi + AMP + Iso C150 CoA C36H60N7O17P3S1 | cytosol | 6.2.1.3 | 267377.1.peg.566 | -
rxn03409_c0: Undecaprenyl-diphospho-N-acetylmuramoyl-(N-acetylglucosamine)- | ATP + NH3 + Undecaprenyl-diphospho-N-acetylmuramoyl-N-acetylglucosamine-L-ala-D-glu-meso-2-6-diaminopimeloyl-D-ala-D-ala -> H + Phosphate + ADP + Undecaprenyl-diphospho-N-acetylmuramoyl-N-acetylglucosamine-L-alanyl-D-glutaminyl-meso-2_6-diaminopimeloyl-D-alanyl-D-alanine | cytosol | 6.3.1.2 | 267377.1.peg.1206 | -
rxn13782_c0: Protein biosynthesis | -> Protein_biosynthesis | cytosol | - | 267377.1.peg.1060 and 267377.1.peg.326 and 267377.1.peg.946 and 267377.1.peg.575 and 267377.1.peg.397 and 267377.1.peg.1592 and 267377.1.peg.1255 and 267377.1.peg.1011 and 267377.1.peg.1026 and 267377.1.peg.1474 and 267377.1.peg.697 and 267377.1.peg.1510 and 267377.1.peg.263 and 267377.1.peg.1614 and 267377.1.peg.584 and 267377.1.peg.1496 and 267377.1.peg.414 and 267377.1.peg.1616 | -
rxn10311_c0: anteisoheptadecanoyl-lipoteichoic acid synthesis (n=24), linked, N-acetylglucosamine substituted | 24 UDP-N-acetylglucosamine + Anteisoheptadecanoyllipoteichoic_acid_n=24__linked__unsubstituted <-> 24 UDP + Anteisoheptadecanoyllipoteichoic_acid_n=24__linked__N-acetyl-D-glucosamine | cytosol | 2.7.8.- | 267377.1.peg.1423 | -
rxn02113_c0: 2-Acetolactate carboxy-lyase | H + ALCTT -> CO2 + ACTN | cytosol | 4.1.1.5 | 267377.1.peg.613 | -
rxn13783_c0: DNA replication | -> DNA_replication | cytosol | - | (267377.1.peg.402 or 267377.1.peg.1397) and 267377.1.peg.1516 and 267377.1.peg.594 and 267377.1.peg.956 and 267377.1.peg.1286 and 267377.1.peg.970 | -
rxn10126_c0: succinate dehyrdogenase | Ubiquinone-8 + FADH2 -> FAD + Ubiquinol-8 | cytosol | - | 267377.1.peg.1277 and 267377.1.peg.1067 | -
rxn08308_c0: CDP-diacylglycerol synthetase (n-C14:1) | CTP + 1_2-ditetradec-7-enoyl-sn-glycerol_3-phosphate <-> PPi + CDP-1_2-ditetradec-7-enoylglycerol | cytosol | 2.7.7.41 | 267377.1.peg.1698 | -
rxn09207_c0: Phosphatidylserine syntase (n-C14:1) | L-Serine + CDP-1_2-ditetradec-7-enoylglycerol -> H + CMP + phosphatidylserine_ditetradec-7-enoyl | cytosol | 2.7.8.8 | 267377.1.peg.1171 | -
rxn02187_c0: 2-Acetolactate methylmutase | ALCTT <-> 2-Oxo-3-hydroxyisovalerate | cytosol | 5.4.99.3 | 267377.1.peg.654 | -
rxn08309_c0: CDP-diacylglycerol synthetase (n-C16:0) | CTP + 1_2-dihexadecanoyl-sn-glycerol_3-phosphate <-> PPi + CDP-1_2-dihexadecanoylglycerol | cytosol | 2.7.7.41 | 267377.1.peg.1698 | -
rxn09208_c0: Phosphatidylserine syntase (n-C16:0) | L-Serine + CDP-1_2-dihexadecanoylglycerol -> H + CMP + phosphatidylserine_dihexadecanoyl | cytosol | 2.7.8.8 | 267377.1.peg.1171 | -
rxn08312_c0: CDP-diacylglycerol synthetase (n-C18:1) | CTP + 1_2-dioctadec-11-enoyl-sn-glycerol_3-phosphate <-> PPi + CDP-1_2-dioctadec-11-enoylglycerol | cytosol | 2.7.7.41 | 267377.1.peg.1698 | -
rxn09211_c0: Phosphatidylserine syntase (n-C18:1) | L-Serine + CDP-1_2-dioctadec-11-enoylglycerol -> H + CMP + phosphatidylserine_dioctadec-11-enoyl | cytosol | 2.7.8.8 | 267377.1.peg.1171 | -
rxn10315_c0: isohexadecanoyl-lipoteichoic acid synthesis (n=24), linked, N-acetylglucosamine substituted | 24 UDP-N-acetylglucosamine + Isohexadecanoyllipoteichoic_acid_n=24__linked__unsubstituted <-> 24 UDP + Isohexadecanoyllipoteichoic_acid_n=24__linked__N-acetyl-D-glucosamine | cytosol | 2.7.8.- | 267377.1.peg.1423 | -
rxn10309_c0: stearoyl-lipoteichoic acid synthesis (n=24), linked, N-acetylglucosamine substituted | 24 UDP-N-acetylglucosamine + Stearoyllipoteichoic_acid_n=24__linked__unsubstituted <-> 24 UDP + Stearoyllipoteichoic_acid_n=24__linked__N-acetyl-D-glucosamine | cytosol | 2.7.8.- | 267377.1.peg.1423 | -
rxn05250_c0: FACOAL160(ISO) | H + CoA + ATP + fa6 -> PPi + AMP + Iso C160 CoA C37H62N7O17P3S1 | cytosol | 6.2.1.3 | 267377.1.peg.566 | -
rxn01241_c0: Dihydrolipoamide:NAD+ oxidoreductase | NAD + Dihydrolipoamide <-> H + NADH + Lipoamide | cytosol | 1.8.1.4 | 267377.1.peg.1332 | -
rxn09296_c0: hydrogen peroxide reductase (thioredoxin) | Reduced thioredoxin + H2O2 -> Oxidized thioredoxin + 2 H2O | cytosol | 1.11.1.- | 267377.1.peg.1635 or 267377.1.peg.958 | -
rxn10222_c0: isotetradecanoyl-phosphatidate cytidylyltransferase | CTP + 1_2-diisotetradecanoyl-sn-glycerol_3-phosphate <-> PPi + CDP-1_2-diisotetradecanoylglycerol | cytosol | 2.7.7.41 | 267377.1.peg.1698 | -
rxn10228_c0: isotetradecanoyl-CDPdiacylglycerol-serine O-phosphatidyltransferase | L-Serine + CDP-1_2-diisotetradecanoylglycerol -> H + CMP + Diisotetradecanoylphosphatidylserine | cytosol | 2.7.8.8 | 267377.1.peg.1171 | -
rxn11938_c0: Formylmethanofuran:(NAD) oxidoreductase | H2O + Formylmethanofuran + Fdox*1 <-> H + CO2 + Methanofuran + Fdred*1 | cytosol | 1.2.99.5 | ((267377.1.peg.1249 or 267377.1.peg.70) and 267377.1.peg.1247) or (267377.1.peg.510 and 267377.1.peg.510 and (267377.1.peg.511 or 267377.1.peg.512)) or ((267377.1.peg.509 or 267377.1.peg.1248)) | -
rxn13784_c0: RNA transcription | -> RNA_transcription | cytosol | - | 267377.1.peg.1526 and 267377.1.peg.323 | -
rxn05252_c0: FACOAL170(ISO) | H + CoA + ATP + fa11 -> PPi + AMP + Iso C170 CoA C38H64N7O17P3S1 | cytosol | 6.2.1.3 | 267377.1.peg.566 | -
rxn10214_c0: isoheptadecanoyl-1-acylglycerol-3-phosphate O-acyltransferase | Iso C170 CoA C38H64N7O17P3S1 + 1-isoheptadecanoyl-sn-glycerol_3-phosphate -> CoA + 1_2-diisoheptadecanoyl-sn-glycerol_3-phosphate | cytosol | 2.3.1.51 | - | -
rxn10220_c0: isoheptadecanoyl-phosphatidate cytidylyltransferase | CTP + 1_2-diisoheptadecanoyl-sn-glycerol_3-phosphate <-> PPi + CDP-1_2-diisoheptadecanoylglycerol | cytosol | 2.7.7.41 | 267377.1.peg.1698 | -
rxn10226_c0: isoheptadecanoyl-CDPdiacylglycerol-serine O-phosphatidyltransferase | L-Serine + CDP-1_2-diisoheptadecanoylglycerol -> H + CMP + Diisoheptadecanoylphosphatidylserine | cytosol | 2.7.8.8 | 267377.1.peg.1171 | -
rxn10232_c0: isoheptadecanoyl-phosphatidylserine decarboxylase | 2 H + Diisoheptadecanoylphosphatidylserine -> CO2 + Diisoheptadecanoylphosphatidylethanolamine | cytosol | 4.1.1.65 | - | -
rxn10259_c0: isoheptadecanoyl-CDPdiacylglycerol:sn-glycerol-3-phosphate 3-phosphatidyltransferase | CDP-1_2-diisoheptadecanoylglycerol + Glycerol-3-phosphate -> CMP + Diisoheptadecanoylphosphatidylglycerophosphate | cytosol | 2.7.8.5 | - | -
rxn10265_c0: isoheptadecanoyl-Phosphatidylglycerophosphate phosphohydrolase | H2O + Diisoheptadecanoylphosphatidylglycerophosphate -> H + Phosphate + Diisoheptadecanoylphosphatidylglycerol | cytosol | 3.1.3.27 | 267377.1.peg.1631 | -
rxn10337_c0: isoheptadecanoyl-cardiolipin synthase | 2 Diisoheptadecanoylphosphatidylglycerol -> Glycerol + Isoheptadecanoylcardiolipin_B._subtilis | cytosol | - | - | -
rxn10205_c0: isoheptadecanoyl-glycerol-3-phosphate O-acyltransferase | Iso C170 CoA C38H64N7O17P3S1 + Glycerol-3-phosphate -> CoA + 1-isoheptadecanoyl-sn-glycerol_3-phosphate | cytosol | 2.3.1.15 | - | -
rxn08307_c0: CDP-diacylglycerol synthetase (n-C14:0) | CTP + 1_2-ditetradecanoyl-sn-glycerol_3-phosphate <-> PPi + CDP-1_2-ditetradecanoylglycerol | cytosol | 2.7.7.41 | 267377.1.peg.1698 | -
rxn09206_c0: Phosphatidylserine syntase (n-C14:0) | L-Serine + CDP-1_2-ditetradecanoylglycerol -> H + CMP + phosphatidylserine_ditetradecanoyl | cytosol | 2.7.8.8 | 267377.1.peg.1171 | -
rxn05247_c0: FACOAL140(ISO) | H + CoA + ATP + fa1 -> PPi + AMP + Iso C140 CoA C35H58N7O17P3S1 | cytosol | 6.2.1.3 | 267377.1.peg.566 | -
rxn05248_c0: FACOAL150(anteiso) | H + CoA + ATP + fa4 -> PPi + AMP + Anteiso C150 CoA C36H60N7O17P3S1 | cytosol | 6.2.1.3 | 267377.1.peg.566 | -
rxn10223_c0: isopentadecanoyl-phosphatidate cytidylyltransferase | CTP + 1_2-diisopentadecanoyl-sn-glycerol_3-phosphate <-> PPi + CDP-1_2-diisopentadecanoylglycerol | cytosol | 2.7.7.41 | 267377.1.peg.1698 | -
rxn10229_c0: isopentadecanoyl-CDPdiacylglycerol-serine O-phosphatidyltransferase | L-Serine + CDP-1_2-diisopentadecanoylglycerol -> H + CMP + Diisopentadecanoylphosphatidylserine | cytosol | 2.7.8.8 | 267377.1.peg.1171 | -
rxn10307_c0: palmitoyl-lipoteichoic acid synthesis (n=24), linked, N-acetylglucosamine substituted | 24 UDP-N-acetylglucosamine + Palmitoyllipoteichoic_acid_n=24__linked__unsubstituted <-> 24 UDP + Palmitoyllipoteichoic_acid_n=24__linked__N-acetyl-D-glucosamine | cytosol | 2.7.8.- | 267377.1.peg.1423 | -
rxn10312_c0: isotetradecanoyl-lipoteichoic acid synthesis (n=24), linked, N-acetylglucosamine substituted | 24 UDP-N-acetylglucosamine + Isotetradecanoyllipoteichoic_acid_n=24__linked__unsubstituted <-> 24 UDP + Isotetradecanoyllipoteichoic_acid_n=24__linked__N-acetyl-D-glucosamine | cytosol | 2.7.8.- | 267377.1.peg.1423 | -
rxn05251_c0: FACOAL170(anteiso) | H + CoA + ATP + fa12 -> PPi + AMP + Anteiso C170 CoA C38H64N7O17P3S1 | cytosol | 6.2.1.3 | 267377.1.peg.566 | -
rxn10215_c0: anteisoheptadecanoyl-1-acylglycerol-3-phosphate O-acyltransferase | Anteiso C170 CoA C38H64N7O17P3S1 + 1-anteisoheptadecanoyl-sn-glycerol_3-phosphate -> CoA + 1_2-dianteisoheptadecanoyl-sn-glycerol_3-phosphate | cytosol | 2.3.1.51 | - | -
rxn10221_c0: anteisoheptadecanoyl-phosphatidate cytidylyltransferase | CTP + 1_2-dianteisoheptadecanoyl-sn-glycerol_3-phosphate <-> PPi + CDP-1_2-dianteisoheptadecanoylglycerol | cytosol | 2.7.7.41 | 267377.1.peg.1698 | -
rxn10227_c0: anteisoheptadecanoyl-CDPdiacylglycerol-serine O-phosphatidyltransferase | L-Serine + CDP-1_2-dianteisoheptadecanoylglycerol -> H + CMP + Dianteisoheptadecanoylphosphatidylserine | cytosol | 2.7.8.8 | 267377.1.peg.1171 | -
rxn10233_c0: anteisoheptadecanoyl-phosphatidylserine decarboxylase | 2 H + Dianteisoheptadecanoylphosphatidylserine -> CO2 + Dianteisoheptadecanoylphosphatidylethanolamine | cytosol | 4.1.1.65 | - | -
rxn10260_c0: anteisoheptadecanoyl-CDPdiacylglycerol:sn-glycerol-3-phosphate 3-phosphatidyltransferase | CDP-1_2-dianteisoheptadecanoylglycerol + Glycerol-3-phosphate -> CMP + Dianteisoheptadecanoylphosphatidylglycerophosphate | cytosol | 2.7.8.5 | - | -
rxn10266_c0: anteisoheptadecanoyl-Phosphatidylglycerophosphate phosphohydrolase | H2O + Dianteisoheptadecanoylphosphatidylglycerophosphate -> H + Phosphate + Dianteisoheptadecanoylphosphatidylglycerol | cytosol | 3.1.3.27 | 267377.1.peg.1631 | -
rxn10338_c0: anteisoheptadecanoyl-cardiolipin synthase | 2 Dianteisoheptadecanoylphosphatidylglycerol -> Glycerol + Anteisoheptadecanoylcardiolipin_B._subtilis | cytosol | - | - | -
rxn10206_c0: anteisoheptadecanoyl-glycerol-3-phosphate O-acyltransferase | Anteiso C170 CoA C38H64N7O17P3S1 + Glycerol-3-phosphate -> CoA + 1-anteisoheptadecanoyl-sn-glycerol_3-phosphate | cytosol | 2.3.1.15 | - | -
rxn10310_c0: isoheptadecanoyl-lipoteichoic acid synthesis (n=24), linked, N-acetylglucosamine substituted | 24 UDP-N-acetylglucosamine + Isoheptadecanoyllipoteichoic_acid_n=24__linked__unsubstituted <-> 24 UDP + Isoheptadecanoyllipoteichoic_acid_n=24__linked__N-acetyl-D-glucosamine | cytosol | 2.7.8.- | 267377.1.peg.1423 | -
rxn03406_c0: Undecaprenyl-diphospho-N-acetylmuramoyl-(N-acetylglucosamine)- | ATP + NH3 + Undecaprenyl-diphospho-N-acetylmuramoyl-N-acetylglucosamine-L-alanyl-D-glutamyl-L-lysyl-D-alanyl-D-alanine -> H + Phosphate + ADP + Undecaprenyl-diphospho-N-acetylmuramoyl-N-acetylglucosamine-L-alanyl-D-glutaminyl-L-lysyl-D-alanyl-D-alanine | cytosol | 6.3.1.2 | 267377.1.peg.1206 | -
rxn05740_c0: cpd00155 phosphorylase | H + Phosphate + Glycogen <-> Glucose-1-phosphate + glycogenn-1 | cytosol | - | 267377.1.peg.1220 | -
rxn12638_c0: aminopeptidase | H2O + gly-pro-L -> H + Glycine + L-Proline | cytosol | - | 267377.1.peg.1204 or 267377.1.peg.1444 | -
rxn12643_c0: aminopeptidase | H2O + Ala-Leu -> L-Alanine + L-Leucine | cytosol | 3.4.13.18 | 267377.1.peg.1204 or 267377.1.peg.1444 | -
rxn08306_c0: CDP-diacylglycerol synthetase (n-C12:0) | CTP + 1_2-didodecanoyl-sn-glycerol_3-phosphate <-> PPi + CDP-1_2-didodecanoylglycerol | cytosol | 2.7.7.41 | 267377.1.peg.1698 | -
rxn09205_c0: Phosphatidylserine syntase (n-C12:0) | L-Serine + CDP-1_2-didodecanoylglycerol -> H + CMP + phosphatidylserine_didodecanoyl | cytosol | 2.7.8.8 | 267377.1.peg.1171 | -
rxn09448_c0: fatty-acid--CoA ligase (octadecenoate) | H + CoA + ATP + octadecenoate -> PPi + AMP + Octadecenoyl-CoA | cytosol | - | 267377.1.peg.566 | -
rxn09467_c0: Fatty acid oxidation (double bond on odd num. carbon), peroxisomal | 8 CoA + 8 H2O + 8 NAD + 7 O2 + Octadecenoyl-CoA -> 8 H + 9 Acetyl-CoA + 8 NADH + 7 H2O2 | cytosol | - | - | -
rxn05938_c0: rxn05938 | H + CO2 + Acetyl-CoA + Fdred*2 <-> CoA + Pyruvate + Fdox*2 | cytosol | 1.2.7.1 | 267377.1.peg.1504 or 267377.1.peg.1502 or 267377.1.peg.1505 or 267377.1.peg.1507 or 267377.1.peg.1503 or 267377.1.peg.1506 | -
rxn05939_c0: 2-oxoglutarate synthase (rev) | H + CO2 + Succinyl-CoA + Fdred*2 <-> CoA + 2-Oxoglutarate + Fdox*2 | cytosol | 1.2.7.3 | 267377.1.peg.1687 or (267377.1.peg.1316 or 267377.1.peg.305) or (267377.1.peg.306 or 267377.1.peg.3) or 267377.1.peg.1315 | -
CODH | 2 H + CO2 + CoA + 5-Methyl-H4MPT + Fdred*2 <-> Acetyl-CoA + H2O + H4MPT + Fdox*2 | cytosol | - | MMP_RS05070 and acsC and cdhD and MMP_RS05085 and cdhC and cdhB and cdhA | -
rxn05744_c0: b-ketoacyl synthetase (n-C14:0) | 17 H + Acetyl-CoA + 12 NADPH + 6 Malonyl-CoA -> 6 CO2 + 7 CoA + 5 H2O + 12 NADP + Myristic_acid | cytosol | - | - | -
rxn09433_c0: fatty acid synthase (n-C16:0) | 3 H + 2 NADPH + Myristic_acid + Malonyl-CoA -> CO2 + CoA + H2O + 2 NADP + Palmitate | cytosol | - | - | -
rxn09429_c0: fatty acid synthase (n-C18:0) | 3 H + 2 NADPH + Palmitate + Malonyl-CoA -> CO2 + CoA + H2O + 2 NADP + Octadecanoate (n-C18:0) | cytosol | - | - | -
rxn08822_c0: Lysophospholipase L2 (2-acylglycerophosphotidate, n-C18:0) | H + Octadecanoate (n-C18:0) + Glycerol-3-phosphate -> H2O + 2-octadecanoyl-sn-glycerol_3-phosphate | cytosol | 3.1.1.5 | - | -
rxn09128_c0: Phospholipase A1 (phosphatidate, n-C18:0) (periplasm) | H + Octadecanoate (n-C18:0) + 2-octadecanoyl-sn-glycerol_3-phosphate -> H2O + 1_2-dioctadecanoyl-sn-glycerol_3-phosphate | cytosol | 3.1.1.32 | 267377.1.peg.276 | -
rxn08311_c0: CDP-diacylglycerol synthetase (n-C18:0) | CTP + 1_2-dioctadecanoyl-sn-glycerol_3-phosphate <-> PPi + CDP-1_2-dioctadecanoylglycerol | cytosol | 2.7.7.41 | 267377.1.peg.1698 | -
rxn09210_c0: Phosphatidylserine syntase (n-C18:0) | L-Serine + CDP-1_2-dioctadecanoylglycerol -> H + CMP + phosphatidylserine_dioctadecanoyl | cytosol | 2.7.8.8 | 267377.1.peg.1171 | -
rxn09202_c0: Phosphatidylserine decarboxylase (n-C18:0) | 2 H + phosphatidylserine_dioctadecanoyl -> CO2 + phosphatidylethanolamine_dioctadecanoyl | cytosol | 4.1.1.65 | - | -
rxn09113_c0: Phosphatidylglycerol synthase (n-C18:0) | CDP-1_2-dioctadecanoylglycerol + Glycerol-3-phosphate -> CMP + Phosphatidylglycerophosphate_dioctadecanoyl | cytosol | 2.7.8.5 | - | -
rxn09106_c0: phosphatidylglycerol phosphate phosphatase (n-C18:0) | H2O + Phosphatidylglycerophosphate_dioctadecanoyl -> H + Phosphate + Phosphatidylglycerol_dioctadecanoyl | cytosol | 3.1.3.27 | 267377.1.peg.1631 | -
rxn10336_c0: stearoyl-cardiolipin synthase | 2 Phosphatidylglycerol_dioctadecanoyl -> Glycerol + Stearoylcardiolipin_B._subtilis | cytosol | - | - | -
rxn09437_c0: fatty acid synthase (n-C14:0) | CO2 + CoA + H2O + 2 NADP + Myristic_acid -> 3 H + 2 NADPH + ddca + Malonyl-CoA | cytosol | - | - | -
rxn08020_c0: acyl-[acyl-carrier-protein] synthetase  (n-C12:0) | H + ATP + ACP + ddca -> PPi + AMP + Dodecanoyl-ACP | cytosol | 6.2.1.20 | - | -
rxn10100_c0: 3-hydroxy-myristoyl-ACP synthesis | 2 H + NADPH + Malonyl-acyl-carrierprotein- + Dodecanoyl-ACP -> CO2 + NADP + ACP + HMA | cytosol | - | - | -